Vitamin B6 metabolism - Staphylococcus aureus subsp. aureus VC40
KEGG pathway suv00750
Organism: Staphylococcus aureus subsp. aureus VC40 (Prokaryotes > Bacteria > Bacilli > Staphylococcus)
Genes are placed on KEGG's reference pathway by orthology. The organism may not use every step.
Class: Metabolism > Metabolism of cofactors and vitamins

Reactions
  D-Ribose 5-phosphate + D-Glyceraldehyde 3-phosphate + L-Glutamine => Pyridoxal phosphate. D-Ribose 5-phosphate + D-Glyceraldehyde 3-phosphate + L-Glutamine <=> Pyridoxal phosphate + L-Glutamate + 3 H2O + Orthophosphate (R10089, EC 4.3.3.6). Catalysed by pyridoxal 5'-phosphate synthase pdxS subunit: SAVC_02180; pyridoxal 5'-phosphate synthase pdxT subunit: SAVC_02185.
  O-Phospho-4-hydroxy-L-threonine => 4-Hydroxy-L-threonine. O-Phospho-4-hydroxy-L-threonine + H2O <=> 4-Hydroxy-L-threonine + Orthophosphate (R05086, EC 4.2.3.1). Catalysed by threonine synthase: SAVC_05885.
  Pyridoxal => Pyridoxal phosphate. ATP + Pyridoxal <=> ADP + Pyridoxal phosphate (R00174, EC 2.7.1.35). Catalysed by pyridoxine kinase: SAVC_02485.
  Pyridoxine => Pyridoxine phosphate. ATP + Pyridoxine <=> ADP + Pyridoxine phosphate (R01909, EC 2.7.1.35). Catalysed by pyridoxine kinase: SAVC_02485.
  Pyridoxamine => Pyridoxamine phosphate. ATP + Pyridoxamine <=> ADP + Pyridoxamine phosphate (R02493, EC 2.7.1.35). Catalysed by pyridoxine kinase: SAVC_02485.

Modules complete in this genome
  Pyridoxal phosphate biosynthesis, R5P + glyceraldehyde-3P + glutamine => pyridoxal-P (M00916)
